Path2Models BMID000000141463: Phosphonate and phosphinate metabolism
Organism: Streptococcus pyogenes serotype M18 (strain MGAS8232)
1 reaction and 1 gene.
The model assigns no subsystems; reactions are grouped by the KEGG pathway of their KEGG reaction, so a group may be only a fragment of its pathway. Arrows are two-way because the pipeline did not curate directions.

- H2O + hydrogen phosphonatoacetate(2-) ⇌ H(+) + acetate + phosphate in the intracellular. Phosphonoacetate phosphonohydrolase (EC 3.11.1.2), encoded by spyM18_1226.